One subsystem of KBase model GCF_001444425.1, a genome-scale metabolic model of Pseudohongiella spirulinae: 19 reactions and 22 genes.
The model file names no subsystems; reactions are grouped by the subsystem or pathway that their identifiers have in BiGG, VMH, KEGG or MetaCyc, so a group may be only a fragment of its pathway.

1. ATP:L-aspartate 4-phosphotransferase, EC 2.7.2.4
   ATP + L-Aspartate ⇌ ADP + 4-Phospho-L-aspartate  (cytosol)
   Genes: PS2015_RS06220

2. L-Aspartate-4-semialdehyde:NADP+ oxidoreductase (phosphorylating), EC 1.2.1.11
   NADPH + H+ + 4-Phospho-L-aspartate → NADP + Phosphate + L-Aspartate4-semialdehyde  (cytosol)
   Genes: PS2015_RS09260

3. L-Homoserine:NAD+ oxidoreductase, EC 1.1.1.3
   NAD + L-Homoserine ⇌ NADH + H+ + L-Aspartate4-semialdehyde  (cytosol)
   Genes: PS2015_RS06190

4. L-Homoserine:NADP+ oxidoreductase, EC 1.1.1.3
   NADP + L-Homoserine ⇌ NADPH + H+ + L-Aspartate4-semialdehyde  (cytosol)
   Genes: PS2015_RS06190

5. ATP:L-homoserine O-phosphotransferase, EC 2.7.1.39
   ATP + L-Homoserine ⇌ ADP + H+ + O-Phospho-L-homoserine  (cytosol)
   Genes: PS2015_RS07850 and PS2015_RS14685

6. O-phospho-L-homoserine phosphate-lyase (adding water;L-threonine-forming), EC 4.2.3.1, 4.2.99.2
   H2O + O-Phospho-L-homoserine → Phosphate + L-Threonine  (cytosol)
   Genes: PS2015_RS06195

7. L-threonine ammonia-lyase (2-oxobutanoate-forming), EC 4.3.1.19
   L-Threonine → NH3 + 2-Oxobutyrate  (cytosol)
   Genes: PS2015_RS00495

8. L-threonine acetaldehyde-lyase (glycine-forming), EC 4.1.2.5
   L-Threonine ⇌ Glycine + Acetaldehyde  (cytosol)
   Genes: PS2015_RS04175

9. 5,10-Methylenetetrahydrofolate:glycine hydroxymethyltransferase, EC 2.1.2.1
   H2O + Glycine + 5-10-Methylenetetrahydrofolate ⇌ L-Serine + Tetrahydrofolate  (cytosol)
   Genes: PS2015_RS03580

10. L-serine ammonia-lyase, EC 4.2.1.13, 4.3.1.17, 4.3.1.19
   L-Serine → NH3 + Pyruvate  (cytosol)
   Genes: PS2015_RS08560

11. L-Serine:pyruvate aminotransferase, EC 2.6.1.51
   Pyruvate + L-Serine ⇌ L-Alanine + Hydroxypyruvate  (cytosol)
   Genes: PS2015_RS12170

12. L-serine hydro-lyase [adding 1-C-(indol-3-yl)glycerol 3-phosphate; L-tryptophan and glyceraldehyde-3-phosphate-forming], EC 4.2.1.20
   L-Serine + Indoleglycerol phosphate → H2O + L-Tryptophan + Glyceraldehyde3-phosphate  (cytosol)
   Genes: PS2015_RS09235 and PS2015_RS09240

13. S-aminomethyldihydrolipoylprotein:(6S)-tetrahydrofolate aminomethyltransferase (ammonia-forming), EC 2.1.2.10
   Tetrahydrofolate + S-Aminomethyldihydrolipoylprotein → NH3 + 5-10-Methylenetetrahydrofolate + Dihydrolipolprotein  (cytosol)
   Genes: PS2015_RS01980 and PS2015_RS01975

14. dihydrolipoylprotein:NAD+ oxidoreductase, EC 1.8.1.4
   NAD + Dihydrolipolprotein ⇌ NADH + H+ + Lipoylprotein  (cytosol)
   Genes: (PS2015_RS01970 and PS2015_RS01975) or PS2015_RS01975

15. glycine:lipoylprotein oxidoreductase (decarboxylating and acceptor-aminomethylating), EC 1.4.4.2
   Glycine + H+ + Lipoylprotein → CO2 + S-Aminomethyldihydrolipoylprotein  (cytosol)
   Genes: PS2015_RS01970

16. glycine:oxygen oxidoreductase (deaminating), EC 1.4.3.19, 1.4.3.2, 1.4.3.3
   H2O + O2 + Glycine → NH3 + H2O2 + Glyoxalate  (cytosol)
   Genes: PS2015_RS10715

17. O-phospho-L-serine phosphohydrolase, EC 3.1.3.3
   H2O + phosphoserine → Phosphate + L-Serine  (cytosol)
   Genes: PS2015_RS07850 and PS2015_RS04800 and PS2015_RS00715

18. 3-Phospho-D-glycerate:NAD+ 2-oxidoreductase, EC 1.1.1.95
   NAD + 3-Phosphoglycerate ⇌ NADH + H+ + 3-Phosphonooxypyruvate  (cytosol)
   Genes: PS2015_RS00475 and PS2015_RS10935

19. 3-Phosphoserine:2-oxoglutarate aminotransferase, EC 2.6.1.52
   2-Oxoglutarate + phosphoserine ⇌ L-Glutamate + 3-Phosphonooxypyruvate  (cytosol)
   Genes: PS2015_RS10940

Subsystem: Glycine, serine and threonine metabolism